One subsystem of AGORA2 Escherichia coli EPECa12, a genome-scale metabolic model of Escherichia coli EPECa12, version 2.01: 14 reactions and 16 genes.

reaction | equation | compartment | EC | gene rule | PMID
Erythrose 4-phosphate dehydrogenase | D-Erythrose 4-phosphate + Water + Nicotinamide adenine dinucleotide ⇌ 4-Phospho-D-erythronate + 2 proton + Nicotinamide adenine dinucleotide - reduced | cytosol | 1.2.1.72 | 670896.3.1621.peg | -
Erythronate 4-phosphate (4per) dehydrogenase | 4-Phospho-D-erythronate + Nicotinamide adenine dinucleotide ⇌ proton + Nicotinamide adenine dinucleotide - reduced + 2-Oxo-3-hydroxy-4-phosphobutanoate | cytosol | 1.1.1.290 | 670896.3.2664_3.peg | -
O-Phospho-4-hydroxy-L-threonine:2-oxoglutarate aminotransferase | L-glutamate + 2-Oxo-3-hydroxy-4-phosphobutanoate ⇌ 2-Oxoglutarate + O-Phospho-4-hydroxy-L-threonine | cytosol | 2.6.1.52 | 670896.3.879.peg | -
NAD-dependent threonine 4-phosphate dehydrogenase | Nicotinamide adenine dinucleotide + O-Phospho-4-hydroxy-L-threonine ⇌ 2-Amino-3-oxo-4-phosphonooxybutyrate + proton + Nicotinamide adenine dinucleotide - reduced | cytosol | 1.1.1.262 | 670896.3.39_6.peg | -
4-hydroxythreonine-4-phosphate dehydrogenase | 2-Amino-3-oxo-4-phosphonooxybutyrate + proton → 3-Amino-2-oxopropyl phosphate + Carbon dioxide | cytosol | 1.1.1.262 | BD53_RS22990 | -
pyridoxine 5-phosphate synthase | 3-Amino-2-oxopropyl phosphate + 1-deoxy-D-xylulose 5-phosphate → 2 Water + proton + Pyridoxine 5-phosphate + hydrogenphosphate | cytosol | 2.6.99.2 | 670896.3.2897.peg | -
Pyridoxine 5-Phosphate Oxidase | O2 + Pyridoxine 5-phosphate → Hydrogen peroxide + Pyridoxal 5-phosphate | cytosol | 1.4.3.5 | 670896.3.1910.peg | -
Pyridoxal 5-Phosphate Phosphatase | Water + Pyridoxal 5-phosphate → hydrogenphosphate + Pyridoxal | cytosol | 3.1.3.74 | 670896.3.733_16.peg | -
Pyridoxal Kinase | ATP + Pyridoxal → ADP + proton + Pyridoxal 5-phosphate | cytosol | 2.7.1.35 | 670896.3.1908_11.peg or 670896.3.2744_11.peg | -
pyridoxine 5-phosphate oxidase (anaerboic | Nicotinamide adenine dinucleotide + Pyridoxine 5-phosphate → proton + Nicotinamide adenine dinucleotide - reduced + Pyridoxal 5-phosphate | cytosol | 1.4.3.5 | - | -
4-(phosphonooxy)threonine:NAD oxidoreductase | Nicotinamide adenine dinucleotide + O-Phospho-4-hydroxy-L-threonine ⇌ 3-Amino-2-oxopropyl phosphate + Carbon dioxide + Nicotinamide adenine dinucleotide - reduced | cytosol | - | BD53_RS22990 | -
Pyridoxamine Kinase | ATP + Pyridoxamine → ADP + proton + Pyridoxamine 5-phosphate | cytosol | 2.7.1.35 | (BD53_RS14890 or WP_000789751.1 or BD53_RS11185) or (WP_000241660.1 or BD53_RS00755) | -
Pyridoxamine 5-Phosphate Oxidase | Water + O2 + Pyridoxamine 5-phosphate → Hydrogen peroxide + Ammonium + Pyridoxal 5-phosphate | cytosol | 1.4.3.5 | BD53_RS14880 | -
Pyridoxine Kinase | ATP + Pyridoxine → ADP + proton + Pyridoxine 5-phosphate | cytosol | 2.7.1.35 | (BD53_RS11185 or WP_000789751.1 or BD53_RS14890) or (WP_000241660.1 or BD53_RS00755) | -

Genes: BD53_RS22990, 670896.3.1621.peg, 670896.3.879.peg, 670896.3.1910.peg, 670896.3.2897.peg, 670896.3.2664_3.peg, 670896.3.39_6.peg, BD53_RS14880, BD53_RS14890, WP_000789751.1, BD53_RS11185, WP_000241660.1, BD53_RS00755, 670896.3.1908_11.peg, 670896.3.2744_11.peg, 670896.3.733_16.peg

Subsystem: Vitamin B6 metabolism